Model Exported from COBRA Toolbox (emilpaulitz/PCM): Vitamin B6 metabolism
Organism: an organism or community that the file does not name
12 reactions and 3 genes.

1. pyridoxal-5'-phosphate phosphohydrolase, EC 3.1.3.74
   H2O, water + Pyridoxal phosphate + 0.393714 prot_Q8RYE9 => Orthophosphate + 2 H+, proton + Pyridoxal  (chloroplast)
   Genes: At2g33255
   Rhea 20533, 20534; KEGG R00173; MetaNetX MNXR103368

2. pyridoxal-5'-phosphate phosphohydrolase (reversible), EC 3.1.3.74
   Orthophosphate + 2 H+, proton + Pyridoxal + 0.393714 prot_Q8RYE9 => H2O, water + Pyridoxal phosphate  (chloroplast)
   Genes: At2g33255
   Rhea 20533, 20534; KEGG R00173; MetaNetX MNXR103368

3. pyridoxamine-5'-phosphate:oxygen oxidoreductase (deaminating), EC 1.4.3.5
   H2O, water + O2, oxygen + H+, proton + Pyridoxamine phosphate + 0.499798 prot_Q9LTX3 => Pyridoxal phosphate + Hydrogen peroxide + Ammonia  (chloroplast)
   Genes: At5g49970
   Rhea 15817, 15818; KEGG R00277; MetaNetX MNXR103355
   Note: Imported from aragem model, gpr from Uniprot

4. pyridoxamine:oxygen oxidoreductase (deaminating), EC 1.4.3.5
   H2O, water + O2, oxygen + H+, proton + Pyridoxamine + 0.499798 prot_Q9LTX3 => Hydrogen peroxide + Pyridoxal + Ammonia  (chloroplast)
   Genes: At5g49970
   Rhea 30775, 30776; KEGG R01710; MetaNetX MNXR103367

5. ATP:pyridoxal 5'-phosphotransferase, EC 2.7.1.35
   Adenosine 5-triphosphate + H+, proton + Pyridoxal + 0.447034 prot_standard => Adenosine 5-diphosphate + Pyridoxal phosphate  (chloroplast)
   Rhea 10224, 10225; KEGG R00174; MetaNetX MNXR103361
   Note: Imported from aragem model, gpr from Uniprot

6. pyridoxine:NADP+ 4-oxidoreductase (reversible), EC 1.1.1.65
   NADPH + H+, proton + Pyridoxal + 0.756709 prot_Q56Y42 => NADP+ + Pyridoxine  (chloroplast)
   Genes: At5g53580
   Rhea 16129, 16130; KEGG R01708; MetaNetX MNXR103366
   Note: Imported from aragem model, gpr from Uniprot

7. pyridoxine:NADP+ 4-oxidoreductase, EC 1.1.1.65
   NADP+ + Pyridoxine + 3.7271 prot_Q56Y42 => NADPH + H+, proton + Pyridoxal  (chloroplast)
   Genes: At5g53580
   Rhea 16129, 16130; KEGG R01708; MetaNetX MNXR103366
   Note: Imported from aragem model, gpr from Uniprot

8. ATP:pyridoxine 5'-phosphotransferase, EC 2.7.1.35
   Adenosine 5-triphosphate + H+, proton + Pyridoxine + 0.447034 prot_standard => Adenosine 5-diphosphate + Pyridoxine phosphate  (chloroplast)
   Rhea 25108, 25109; KEGG R01909; MetaNetX MNXR103362
   Note: Imported from aragem model, gpr from Uniprot

9. pyridoxine 5'-phosphate:oxygen oxidoreductase, EC 1.4.3.5
   O2, oxygen + Pyridoxine phosphate + 0.499798 prot_Q9LTX3 => Pyridoxal phosphate + Hydrogen peroxide  (chloroplast)
   Genes: At5g49970
   Rhea 15149, 15150; KEGG R00278; MetaNetX MNXR102438
   Note: Imported from aragem model, gpr from Uniprot

10. pyridoxine-5'-phosphate phosphohydrolase, EC 3.1.3.74
   H2O, water + Pyridoxine phosphate + 0.447034 prot_standard => Orthophosphate + 2 H+, proton + Pyridoxine  (chloroplast)
   Rhea 25112, 25113; KEGG R01911; MetaNetX MNXR102440
   Note: Imported from aragem model, gpr from Uniprot

11. ATP:pyridoxal 5'-phosphotransferase, EC 2.7.1.35
   Adenosine 5-triphosphate + H+, proton + Pyridoxamine + 0.447034 prot_standard => Adenosine 5-diphosphate + Pyridoxamine phosphate  (chloroplast)
   Rhea 25104, 25105; KEGG R02493; MetaNetX MNXR103357
   Note: Imported from aragem model, gpr from Uniprot

12. pyridoxamine:oxygen oxidoreductase (deaminating) (reversible), EC 1.4.3.5
   Hydrogen peroxide + Pyridoxal + Ammonia + 0.499798 prot_Q9LTX3 => H2O, water + O2, oxygen + H+, proton + Pyridoxamine  (chloroplast)
   Genes: At5g49970
   Rhea 30775, 30776; KEGG R01710; MetaNetX MNXR103367

Genes: At2g33255, At5g49970, At5g53580